2-Oxocarboxylic acid metabolism - Thermococcus sp. 4557
KEGG pathway the01210
Organism: Thermococcus sp. 4557 (Prokaryotes > Archaea > Methanobacteriota > Thermococcus)
Genes are placed on KEGG's reference pathway by orthology. The organism may not use every step.
Class: Pathway map

2-Oxocarboxylic acids, also called 2-oxo acids and alpha-keto acids, are the most elementary set of metabolites that includes pyruvate (2-oxopropanoate), 2-oxobutanoate, oxaloacetate (2-oxosuccinate) and 2-oxoglutarate. This diagram illustrates the architecture of chain extension and modification reaction modules for 2-oxocarboxylic acids. The chain extension module RM001 is a tricarboxylic pathway where acetyl-CoA derived carbon is used to extend the chain length by one. The chain modification modules RM002 (including RM032) and RM033, together with a reductive amination step (RC00006 or RC00036), generate basic and branched-chain amino acids, respectively. The modification module RM030 is used in the biosynthesis of glucosinolates, a class of plant secondary metabolites, for conversion to oxime followed by addition of thio-glucose moiety. Furthermore, the chain extension from 2-oxoadipate to 2-oxosuberate is followed by coenzyme B biosynthesis in methonogenic archaea.

[Reactions]
Pyruvate => (S)-2-Acetolactate. (S)-2-Acetolactate + CO2 <=> 2 Pyruvate (R00226, EC 2.2.1.6). Catalysed by acetolactate synthase I/III small subunit: GQS_09155.
2-Oxobutanoate => (S)-2-Aceto-2-hydroxybutanoate. Pyruvate + 2-Oxobutanoate <=> (S)-2-Aceto-2-hydroxybutanoate + CO2 (R08648, EC 2.2.1.6). Catalysed by acetolactate synthase I/III small subunit: GQS_09155.
N-Acetylornithine => L-Ornithine. N-Acetylornithine + H2O <=> Acetate + L-Ornithine (R00669, EC 3.5.1.16). Catalysed by acetylornithine deacetylase: GQS_00315.
2-Oxoglutarate <=> L-Glutamate. L-Alanine + 2-Oxoglutarate <=> Pyruvate + L-Glutamate (R00258, EC 2.6.1.2). Catalysed by alanine-synthesizing transaminase: GQS_04015.
Links 2-Oxoglutarate + L-Phenylalanine and L-Glutamate + Phenylpyruvate. L-Phenylalanine + 2-Oxoglutarate <=> Phenylpyruvate + L-Glutamate (R00694, EC 2.6.1.1). Catalysed by aspartate aminotransferase: GQS_09360.
Links 2-Oxoglutarate + L-Tyrosine and L-Glutamate + 3-(4-Hydroxyphenyl)pyruvate. L-Tyrosine + 2-Oxoglutarate <=> 3-(4-Hydroxyphenyl)pyruvate + L-Glutamate (R00734, EC 2.6.1.1). Catalysed by aspartate aminotransferase: GQS_09360.
2-Oxoglutarate => Succinyl-CoA. 2 Reduced ferredoxin + Succinyl-CoA + CO2 + 2 H+ <=> 2 Oxidized ferredoxin + 2-Oxoglutarate + CoA (R01197, EC 1.2.7.11, 1.2.7.3). Catalysed by 2-oxoglutarate/2-oxoacid ferredoxin oxidoreductase subunit alpha: GQS_02125, GQS_02140; 2-oxoglutarate/2-oxoacid ferredoxin oxidoreductase subunit beta: GQS_02130, GQS_02145; 2-oxoglutarate ferredoxin oxidoreductase subunit delta: GQS_02120; 2-oxoglutarate ferredoxin oxidoreductase subunit gamma: GQS_02135, GQS_02150.
2-Oxoadipate <=> L-2-Aminoadipate. L-2-Aminoadipate + 2-Oxoglutarate <=> 2-Oxoadipate + L-Glutamate (R01939, EC 2.6.1.39). Catalysed by 2-aminoadipate transaminase: GQS_08980.
Pyruvate => Acetyl-CoA. 2 Reduced ferredoxin + Acetyl-CoA + CO2 + 2 H+ <=> 2 Oxidized ferredoxin + Pyruvate + CoA (R01196, EC 1.2.7.1, 1.2.7.11). Catalysed by pyruvate ferredoxin oxidoreductase alpha subunit: porA (GQS_08115); pyruvate ferredoxin oxidoreductase beta subunit: GQS_08110; pyruvate ferredoxin oxidoreductase delta subunit: porD (GQS_08120); 2-oxoglutarate/2-oxoacid ferredoxin oxidoreductase subunit alpha: GQS_02125, GQS_02140; 2-oxoglutarate/2-oxoacid ferredoxin oxidoreductase subunit beta: GQS_02130, GQS_02145; 2-oxoisovalerate/pyruvate ferredoxin oxidoreductase gamma subunit: GQS_08140.
3-Methyl-2-oxobutanoic acid => 2-Methylpropanoyl-CoA. 3-Methyl-2-oxobutanoic acid + CoA + 2 Oxidized ferredoxin <=> 2-Methylpropanoyl-CoA + CO2 + 2 Reduced ferredoxin + H+ (R07160, EC 1.2.7.7). Catalysed by 2-oxoisovalerate ferredoxin oxidoreductase alpha subunit: vorA (GQS_08130); 2-oxoisovalerate ferredoxin oxidoreductase beta subunit: GQS_08125; 2-oxoisovalerate ferredoxin oxidoreductase delta subunit: vorD (GQS_08135); 2-oxoisovalerate/pyruvate ferredoxin oxidoreductase gamma subunit: GQS_08140.
2-Oxobutanoate => Propanoyl-CoA. 2 Oxidized ferredoxin + 2-Oxobutanoate + CoA <=> 2 Reduced ferredoxin + Propanoyl-CoA + CO2 + 2 H+ (R01199, EC 1.2.7.1). Catalysed by pyruvate ferredoxin oxidoreductase alpha subunit: porA; pyruvate ferredoxin oxidoreductase beta subunit: GQS_08110; pyruvate ferredoxin oxidoreductase delta subunit: porD; 2-oxoisovalerate/pyruvate ferredoxin oxidoreductase gamma subunit: GQS_08140.
(S)-3-Methyl-2-oxopentanoic acid => (S)-2-Methylbutanoyl-CoA. (S)-3-Methyl-2-oxopentanoic acid + CoA + 2 Oxidized ferredoxin <=> (S)-2-Methylbutanoyl-CoA + CO2 + 2 Reduced ferredoxin + H+ (R08567, EC 1.2.7.7). Catalysed by 2-oxoisovalerate ferredoxin oxidoreductase alpha subunit: vorA; 2-oxoisovalerate ferredoxin oxidoreductase beta subunit: GQS_08125; 2-oxoisovalerate ferredoxin oxidoreductase delta subunit: vorD; 2-oxoisovalerate/pyruvate ferredoxin oxidoreductase gamma subunit: GQS_08140.
Oxaloacetate <=> L-Aspartate. L-Aspartate + 2-Oxoglutarate <=> Oxaloacetate + L-Glutamate (R00355, EC 2.6.1.1). Catalysed by aspartate aminotransferase: GQS_09360.
4-Methyl-2-oxopentanoate => 3-Methylbutanoyl-CoA. 4-Methyl-2-oxopentanoate + CoA + 2 Oxidized ferredoxin <=> 3-Methylbutanoyl-CoA + CO2 + 2 Reduced ferredoxin + H+ (R08566, EC 1.2.7.7). Catalysed by 2-oxoisovalerate ferredoxin oxidoreductase alpha subunit: vorA; 2-oxoisovalerate ferredoxin oxidoreductase beta subunit: GQS_08125; 2-oxoisovalerate ferredoxin oxidoreductase delta subunit: vorD; 2-oxoisovalerate/pyruvate ferredoxin oxidoreductase gamma subunit: GQS_08140.
L-Alanine <=> Pyruvate. L-Alanine + Glyoxylate <=> Pyruvate + Glycine (R00369, EC 2.6.1.-). Catalysed by 2-aminoadipate transaminase: GQS_08980; glyoxylate aminotransferase: GQS_04015.

[Modules complete in this genome]
Pyruvate oxidation, pyruvate => acetyl-CoA (M00307)

[Related pathways]
Citrate cycle (TCA cycle); Arginine biosynthesis; Alanine, aspartate and glutamate metabolism; Glycine, serine and threonine metabolism; Cysteine and methionine metabolism; Valine, leucine and isoleucine biosynthesis; Lysine biosynthesis; Pyruvate metabolism; Propanoate metabolism; Methane metabolism
